Model Exported from COBRA Toolbox (emilpaulitz/PCM): galactolipid synthesis, eukaryotic pathway
Organism: an organism or community that the file does not name
5 reactions and 1 gene.

1. monogalactosyldiacylglycerol synthase, EC 2.4.1.46
   UDP-alpha-D-galactose [chloroplast] + [GL0201] DG(18:1(9Z)_18:2(9Z,12Z)) [chloroplastMembrane] → Uridine diphosphate [chloroplast] + H+, proton [chloroplast] + [GL0501] MGDG(18:1(9Z)/18:2(9Z,12Z)) [chloroplastMembrane]
   Evidence: PMID 11553816

2. omega-6 fatty acid desaturase, chloroplastic, EC 1.14.19.23
   O2, oxygen [chloroplast] + 2 H+, proton [chloroplast] + 2 Reduced ferredoxin [chloroplast] + [GL0501] MGDG(18:1(9Z)/18:2(9Z,12Z)) [chloroplastMembrane] → 2 H2O, water [chloroplast] + 2 Oxidized ferredoxin [chloroplast] + [GL0501] MGDG(18:2(9Z,12Z)/18:2(9Z,12Z)) [chloroplastMembrane]
   Genes: LOC100101547

3. sn-2 acyl-lipid omega-3 desaturase, chloroplastic, EC 1.14.19.35
   O2, oxygen [chloroplast] + 2 H+, proton [chloroplast] + 2 Reduced ferredoxin [chloroplast] + [GL0501] MGDG(18:2(9Z,12Z)/18:2(9Z,12Z)) [chloroplastMembrane] → 2 H2O, water [chloroplast] + 2 Oxidized ferredoxin [chloroplast] + [GL0501] MGDG(18:2(9Z,12Z)_18:3(9Z,12Z,15Z)) [chloroplastMembrane]
   Evidence: PMID 15545277

4. omega-6 fatty acid desaturase, chloroplastic, EC 1.14.19.23
   O2, oxygen [chloroplast] + 2 H+, proton [chloroplast] + 2 Reduced ferredoxin [chloroplast] + [GL0501] DGDG(18:1(9Z)_18:2(9Z,12Z)) [chloroplastMembrane] → 2 H2O, water [chloroplast] + 2 Oxidized ferredoxin [chloroplast] + [GL0501] DGDG(18:2(9Z,12Z)/18:2(9Z,12Z)) [chloroplastMembrane]
   Genes: LOC100101547

5. digalactosyldiacylglycerol synthase, EC 2.4.1.241
   UDP-alpha-D-galactose [chloroplast] + [GL0501] MGDG(18:1(9Z)/18:2(9Z,12Z)) [chloroplastMembrane] → Uridine diphosphate [chloroplast] + H+, proton [chloroplast] + [GL0501] DGDG(18:1(9Z)_18:2(9Z,12Z)) [chloroplastMembrane]